Metabolic pathways - Pigmentiphaga aceris (part 2 of 8)
KEGG pathway pacr01100
Organism: Pigmentiphaga aceris (Prokaryotes > Bacteria > Betaproteobacteria > Pigmentiphaga)
Projected from a reference pathway through KEGG orthologs, so not all of it need apply to this organism.

Heme biosynthesis, plants and bacteria, glutamate => heme (module M00121, complete in this genome):
(7) Uroporphyrinogen III <=> Coproporphyrinogen III. Uroporphyrinogen III <=> Coproporphyrinogen III + 4 CO2 (R03197, EC 4.1.1.37). Catalysed by uroporphyrinogen decarboxylase: FXN63_26395.
(8) Coproporphyrinogen III <=> Protoporphyrinogen IX. Coproporphyrinogen III + Oxygen <=> Protoporphyrinogen IX + 2 CO2 + 2 H2O (R03220, EC 1.3.3.3). Catalysed by coproporphyrinogen III oxidase: hemF (FXN63_17265). Alternatively: Coproporphyrinogen III + 2 S-Adenosyl-L-methionine <=> Protoporphyrinogen IX + 2 CO2 + 2 L-Methionine + 2 5'-Deoxyadenosine (R06895, EC 1.3.98.3). Catalysed by oxygen-independent coproporphyrinogen III oxidase: hemN (FXN63_05600), FXN63_09460.
(9) Protoporphyrinogen IX <=> Protoporphyrin. Protoporphyrinogen IX + 3 Acceptor <=> Protoporphyrin + 3 Reduced acceptor (R12605, EC 1.3.99.-). Catalysed by protoporphyrinogen IX oxidase: FXN63_03015, FXN63_17020.
(10) Protoporphyrin <=> Heme. Protoporphyrin + Fe2+ <=> Heme + 2 H+ (R00310, EC 4.98.1.1). Catalysed by protoporphyrin/coproporphyrin ferrochelatase: FXN63_16150.

Histidine biosynthesis, PRPP => histidine (module M00026, complete in this genome):
(1) 5-Phospho-alpha-D-ribose 1-diphosphate <=> 1-(5-Phospho-D-ribosyl)-ATP. 1-(5-Phospho-D-ribosyl)-ATP + Diphosphate <=> ATP + 5-Phospho-alpha-D-ribose 1-diphosphate (R01071, EC 2.4.2.17). Catalysed by ATP phosphoribosyltransferase: FXN63_02820; ATP phosphoribosyltransferase regulatory subunit: FXN63_09215.
(2) 1-(5-Phospho-D-ribosyl)-ATP <=> Phosphoribosyl-AMP. 1-(5-Phospho-D-ribosyl)-ATP + H2O <=> Phosphoribosyl-AMP + Diphosphate (R04035, EC 3.6.1.31). Catalysed by phosphoribosyl-ATP pyrophosphohydrolase: FXN63_02855.
(3) Phosphoribosyl-AMP <=> 5-(5-Phospho-D-ribosylaminoformimino)-1-(5-phosphoribosyl)-imidazole-4-carboxamide. Phosphoribosyl-AMP + H2O <=> 5-(5-Phospho-D-ribosylaminoformimino)-1-(5-phosphoribosyl)-imidazole-4-carboxamide (R04037, EC 3.5.4.19). Catalysed by phosphoribosyl-AMP cyclohydrolase: hisI (FXN63_02850).
(4) 5-(5-Phospho-D-ribosylaminoformimino)-1-(5-phosphoribosyl)-imidazole-4-carboxamide <=> N-(5'-Phospho-D-1'-ribulosylformimino)-5-amino-1-(5''-phospho-D-ribosyl)-4-imidazolecarboxamide (R04640, EC 5.3.1.16). Catalysed by phosphoribosylformimino-5-aminoimidazole carboxamide ribotide isomerase: hisA (FXN63_02840).
(5) N-(5'-Phospho-D-1'-ribulosylformimino)-5-amino-1-(5''-phospho-D-ribosyl)-4-imidazolecarboxamide <=> D-erythro-1-(Imidazol-4-yl)glycerol 3-phosphate. N-(5'-Phospho-D-1'-ribulosylformimino)-5-amino-1-(5''-phospho-D-ribosyl)-4-imidazolecarboxamide + L-Glutamine <=> D-erythro-1-(Imidazol-4-yl)glycerol 3-phosphate + 1-(5'-Phosphoribosyl)-5-amino-4-imidazolecarboxamide + L-Glutamate (R04558, EC 4.3.2.10). Catalysed by imidazole glycerol-phosphate synthase subunit HisF: hisF (FXN63_02845); imidazole glycerol-phosphate synthase subunit HisH: hisH (FXN63_02835).
(6) D-erythro-1-(Imidazol-4-yl)glycerol 3-phosphate <=> 3-(Imidazol-4-yl)-2-oxopropyl phosphate. D-erythro-1-(Imidazol-4-yl)glycerol 3-phosphate <=> 3-(Imidazol-4-yl)-2-oxopropyl phosphate + H2O (R03457, EC 4.2.1.19). Catalysed by imidazoleglycerol-phosphate dehydratase: hisB (FXN63_02830).
(7) 3-(Imidazol-4-yl)-2-oxopropyl phosphate <=> L-Histidinol phosphate. L-Histidinol phosphate + 2-Oxoglutarate <=> 3-(Imidazol-4-yl)-2-oxopropyl phosphate + L-Glutamate (R03243, EC 2.6.1.9). Catalysed by histidinol-phosphate aminotransferase: FXN63_19600, FXN63_21305.
(8) L-Histidinol phosphate <=> L-Histidinol. L-Histidinol phosphate + H2O <=> L-Histidinol + Orthophosphate (R03013, EC 3.1.3.15). Catalysed by histidinol-phosphatase: hisN (FXN63_17400).
(9) L-Histidinol <=> L-Histidinal. L-Histidinol + NAD+ <=> L-Histidinal + NADH + H+ (R03012, EC 1.1.1.23). Catalysed by histidinol dehydrogenase: hisD (FXN63_02825).
(10) L-Histidinal <=> L-Histidine. L-Histidinal + H2O + NAD+ <=> L-Histidine + NADH + H+ (R01163, EC 1.1.1.23). Catalysed by histidinol dehydrogenase: hisD.

Lysine biosynthesis, succinyl-DAP pathway, aspartate => lysine (module M00016, complete in this genome):
(1) L-Aspartate <=> 4-Phospho-L-aspartate. ATP + L-Aspartate <=> ADP + 4-Phospho-L-aspartate (R00480, EC 2.7.2.4). Catalysed by aspartate kinase: FXN63_07095.
(2) 4-Phospho-L-aspartate <=> L-Aspartate 4-semialdehyde. L-Aspartate 4-semialdehyde + Orthophosphate + NADP+ <=> 4-Phospho-L-aspartate + NADPH + H+ (R02291, EC 1.2.1.11). Catalysed by aspartate-semialdehyde dehydrogenase: asd (FXN63_14875).
(3) L-Aspartate 4-semialdehyde <=> (2S,4S)-4-Hydroxy-2,3,4,5-tetrahydrodipicolinate. L-Aspartate 4-semialdehyde + Pyruvate <=> (2S,4S)-4-Hydroxy-2,3,4,5-tetrahydrodipicolinate + H2O (R10147, EC 4.3.3.7). Catalysed by 4-hydroxy-tetrahydrodipicolinate synthase: dapA (FXN63_01945), FXN63_06850, dapA (FXN63_10420), FXN63_12900, dapA (FXN63_17880), dapA (FXN63_24835).
(4) (2S,4S)-4-Hydroxy-2,3,4,5-tetrahydrodipicolinate <=> 2,3,4,5-Tetrahydrodipicolinate. 2,3,4,5-Tetrahydrodipicolinate + NAD+ + H2O <=> (2S,4S)-4-Hydroxy-2,3,4,5-tetrahydrodipicolinate + NADH + H+ (R04198, EC 1.17.1.8). Catalysed by 4-hydroxy-tetrahydrodipicolinate reductase: dapB (FXN63_16180). Alternatively: 2,3,4,5-Tetrahydrodipicolinate + NADP+ + H2O <=> (2S,4S)-4-Hydroxy-2,3,4,5-tetrahydrodipicolinate + NADPH + H+ (R04199, EC 1.17.1.8). Catalysed by 4-hydroxy-tetrahydrodipicolinate reductase: dapB.
(5) 2,3,4,5-Tetrahydrodipicolinate <=> N-Succinyl-2-L-amino-6-oxoheptanedioate. Succinyl-CoA + 2,3,4,5-Tetrahydrodipicolinate + H2O <=> CoA + N-Succinyl-2-L-amino-6-oxoheptanedioate (R04365, EC 2.3.1.117). Catalysed by 2,3,4,5-tetrahydropyridine-2,6-dicarboxylate N-succinyltransferase: dapD (FXN63_14230).
(6) N-Succinyl-2-L-amino-6-oxoheptanedioate <=> N-Succinyl-LL-2,6-diaminoheptanedioate. N-Succinyl-LL-2,6-diaminoheptanedioate + 2-Oxoglutarate <=> N-Succinyl-2-L-amino-6-oxoheptanedioate + L-Glutamate (R04475, EC 2.6.1.17). Catalysed by acetylornithine/N-succinyldiaminopimelate aminotransferase: FXN63_16795, FXN63_19260; N-succinyldiaminopimelate aminotransferase: FXN63_14225.
(7) N-Succinyl-LL-2,6-diaminoheptanedioate <=> LL-2,6-Diaminoheptanedioate. N-Succinyl-LL-2,6-diaminoheptanedioate + H2O <=> Succinate + LL-2,6-Diaminoheptanedioate (R02734, EC 3.5.1.18). Catalysed by succinyl-diaminopimelate desuccinylase: dapE (FXN63_14235), FXN63_19660.
(8) LL-2,6-Diaminoheptanedioate <=> meso-2,6-Diaminoheptanedioate (R02735, EC 5.1.1.7). Catalysed by diaminopimelate epimerase: dapF (FXN63_02525), FXN63_09955.
(9) meso-2,6-Diaminoheptanedioate <=> L-Lysine. meso-2,6-Diaminoheptanedioate <=> L-Lysine + CO2 (R00451, EC 4.1.1.20). Catalysed by diaminopimelate decarboxylase: lysA (FXN63_00190), lysA (FXN63_24810).

Cobalamin biosynthesis, cobyrinate a,c-diamide => cobalamin (module M00122, complete in this genome):
(1) Cob(II)yrinate a,c diamide <=> Adenosyl cobyrinate a,c diamide. 2 ATP + 2 Cob(II)yrinate a,c diamide + [Reduced NADPH---hemoprotein reductase] <=> 2 Triphosphate + 2 Adenosyl cobyrinate a,c diamide + [Oxidized NADPH---hemoprotein reductase] (R12184, EC 2.5.1.17). Catalysed by cob(I)alamin adenosyltransferase: FXN63_20350; cob(I)alamin adenosyltransferase: cobO (FXN63_26310).
(2) Adenosyl cobyrinate a,c diamide <=> Adenosyl cobyrinate hexaamide. Adenosyl cobyrinate a,c diamide + 4 L-Glutamine + 4 ATP + 4 H2O <=> Adenosyl cobyrinate hexaamide + 4 L-Glutamate + 4 Orthophosphate + 4 ADP (R05225, EC 6.3.5.10). Catalysed by adenosylcobyric acid synthase: FXN63_26340.
(3) Adenosyl cobyrinate hexaamide <=> Adenosyl cobinamide. ATP + Adenosyl cobyrinate hexaamide + (R)-1-Aminopropan-2-ol <=> ADP + Orthophosphate + Adenosyl cobinamide (R07302, EC 6.3.1.10). Catalysed by cobalamin biosynthesis protein CobC: FXN63_26330; adenosylcobinamide-phosphate synthase: FXN63_06255, cobD (FXN63_26325).
(4) Adenosyl cobinamide <=> Adenosyl cobinamide phosphate. Adenosyl cobinamide + ATP <=> Adenosyl cobinamide phosphate + ADP (R05221, EC 2.7.1.156). Catalysed by adenosylcobinamide kinase / adenosylcobinamide-phosphate guanylyltransferase: cobU (FXN63_26320). Alternatively: Adenosyl cobinamide + GTP <=> Adenosyl cobinamide phosphate + GDP (R06558, EC 2.7.1.156). Catalysed by adenosylcobinamide kinase / adenosylcobinamide-phosphate guanylyltransferase: cobU.
* Alternative to steps 3-4: Adenosyl cobyrinate hexaamide <=> Adenosyl cobinamide phosphate. Adenosyl cobyrinate hexaamide + D-1-Aminopropan-2-ol O-phosphate + ATP <=> Adenosyl cobinamide phosphate + ADP + Orthophosphate (R06529, EC 6.3.1.10). Catalysed by cobalamin biosynthesis protein CobC: FXN63_26330; adenosylcobinamide-phosphate synthase: FXN63_06255, cobD.
(5) Adenosyl cobinamide phosphate <=> Adenosine-GDP-cobinamide. Adenosyl cobinamide phosphate + GTP <=> Adenosine-GDP-cobinamide + Diphosphate (R05222, EC 2.7.7.62). Catalysed by adenosylcobinamide kinase / adenosylcobinamide-phosphate guanylyltransferase: cobU.
(6) New starting compound: Dimethylbenzimidazole <=> N1-(5-Phospho-alpha-D-ribosyl)-5,6-dimethylbenzimidazole. Nicotinate D-ribonucleotide + Dimethylbenzimidazole <=> Nicotinate + N1-(5-Phospho-alpha-D-ribosyl)-5,6-dimethylbenzimidazole + H+ (R04148, EC 2.4.2.21). Catalysed by nicotinate-nucleotide--dimethylbenzimidazole phosphoribosyltransferase: cobT (FXN63_02595).
(7) N1-(5-Phospho-alpha-D-ribosyl)-5,6-dimethylbenzimidazole <=> alpha-Ribazole. N1-(5-Phospho-alpha-D-ribosyl)-5,6-dimethylbenzimidazole + H2O <=> alpha-Ribazole + Orthophosphate (R04594, EC 3.1.3.73). Catalysed by alpha-ribazole phosphatase: FXN63_02585.
(8) Adenosine-GDP-cobinamide + alpha-Ribazole <=> Cobamide coenzyme. Cobamide coenzyme + GMP <=> Adenosine-GDP-cobinamide + alpha-Ribazole (R05223, EC 2.7.8.26). Catalysed by adenosylcobinamide-GDP ribazoletransferase: cobS (FXN63_02590).

Methylcitrate cycle (module M00982, complete in this genome):
(1) Oxaloacetate + Propanoyl-CoA <=> 2-Methylcitrate. 2-Methylcitrate + CoA <=> Propanoyl-CoA + Oxaloacetate + H2O (R00931, EC 2.3.3.5). Catalysed by 2-methylcitrate synthase: prpC.
(2) 2-Methylcitrate <=> 2-Methyl-trans-aconitate. 2-Methylcitrate <=> 2-Methyl-trans-aconitate + H2O (R11263, EC 4.2.1.117). Catalysed by 2-methylcitrate dehydratase (2-methyl-trans-aconitate forming): acnD (FXN63_12070).
(3) 2-Methyl-trans-aconitate <=> (Z)-But-2-ene-1,2,3-tricarboxylate (R11264, EC 5.3.3.-). Catalysed by 2-methylaconitate isomerase: FXN63_07050, prpF (FXN63_12065).
* Alternative to steps 2-3: 2-Methylcitrate <=> (Z)-But-2-ene-1,2,3-tricarboxylate. 2-Methylcitrate <=> (Z)-But-2-ene-1,2,3-tricarboxylate + H2O (R04424, EC 4.2.1.79). Catalysed by 2-methylcitrate dehydratase: FXN63_10010.
(4) (Z)-But-2-ene-1,2,3-tricarboxylate <=> (2S,3R)-3-Hydroxybutane-1,2,3-tricarboxylate. (2S,3R)-3-Hydroxybutane-1,2,3-tricarboxylate <=> (Z)-But-2-ene-1,2,3-tricarboxylate + H2O (R04425, EC 4.2.1.99). Catalysed by aconitate hydratase A / 2-methylisocitrate dehydratase: FXN63_04435, acnA.
(5) (2S,3R)-3-Hydroxybutane-1,2,3-tricarboxylate <=> Succinate. (2S,3R)-3-Hydroxybutane-1,2,3-tricarboxylate <=> Pyruvate + Succinate (R00409, EC 4.1.3.30). Catalysed by isocitrate/methylisocitrate lyase: aceA (FXN63_14615); methylisocitrate lyase: prpB (FXN63_10020), prpB (FXN63_13530).
(6) Succinate <=> Fumarate. Reaction R02164 (FXN63_10050, FXN63_10055, sdhC, sdhD), as in step 8 of module M00009.
(7) Fumarate <=> (S)-Malate. Reaction R01082 (FXN63_19000, fumC), as in step 9 of module M00009.
(8) (S)-Malate <=> Oxaloacetate. Reaction R00342 (FXN63_10030), as in step 10 of module M00009. Alternatively: Reaction R00361 (mqo), as in step 10 of module M00009.

Leucine degradation, leucine => acetoacetate + acetyl-CoA (module M00036, complete in this genome):
(1) L-Leucine <=> 4-Methyl-2-oxopentanoate. L-Leucine + 2-Oxoglutarate <=> 4-Methyl-2-oxopentanoate + L-Glutamate (R01090, EC 2.6.1.42). Catalysed by branched-chain amino acid aminotransferase: FXN63_22230.
(2) 4-Methyl-2-oxopentanoate + Enzyme N6-(lipoyl)lysine => [Dihydrolipoyllysine-residue (2-methylpropanoyl)transferase] S-(3-methylbutanoyl)dihydrolipoyllysine. 4-Methyl-2-oxopentanoate + Thiamin diphosphate <=> 3-Methyl-1-hydroxybutyl-ThPP + CO2 (R07601, EC 1.2.4.4). Catalysed by 2-oxoisovalerate dehydrogenase E1 component subunit alpha: FXN63_24145; 2-oxoisovalerate dehydrogenase E1 component subunit beta: FXN63_24150. Then: 3-Methyl-1-hydroxybutyl-ThPP + Enzyme N6-(lipoyl)lysine <=> [Dihydrolipoyllysine-residue (2-methylpropanoyl)transferase] S-(3-methylbutanoyl)dihydrolipoyllysine + Thiamin diphosphate (R07602, EC 1.2.4.4). Catalysed by 2-oxoisovalerate dehydrogenase E1 component subunit alpha: FXN63_24145; 2-oxoisovalerate dehydrogenase E1 component subunit beta: FXN63_24150.
(3) [Dihydrolipoyllysine-residue (2-methylpropanoyl)transferase] S-(3-methylbutanoyl)dihydrolipoyllysine <=> 3-Methylbutanoyl-CoA + Enzyme N6-(dihydrolipoyl)lysine. 3-Methylbutanoyl-CoA + Enzyme N6-(dihydrolipoyl)lysine <=> CoA + [Dihydrolipoyllysine-residue (2-methylpropanoyl)transferase] S-(3-methylbutanoyl)dihydrolipoyllysine (R04097, EC 2.3.1.168). Catalysed by 2-oxoisovalerate dehydrogenase E2 component (dihydrolipoyl transacylase): FXN63_24155.
(4) Enzyme N6-(dihydrolipoyl)lysine <=> Enzyme N6-(lipoyl)lysine. Reaction R07618 (lpdA, FXN63_09875), as in step 6 of module M00009.
(5) From the product of step 3: 3-Methylbutanoyl-CoA <=> 3-Methylcrotonyl-CoA. 3-Methylbutanoyl-CoA + FAD <=> 3-Methylcrotonyl-CoA + FADH2 (R04095, EC 1.3.8.4, 1.3.8.7). Catalysed by acyl-CoA dehydrogenase: FXN63_04625; isovaleryl-CoA dehydrogenase: FXN63_01210.
(6) 3-Methylcrotonyl-CoA <=> 3-Methylglutaconyl-CoA. ATP + 3-Methylcrotonyl-CoA + HCO3- <=> ADP + Orthophosphate + 3-Methylglutaconyl-CoA (R04138, EC 6.4.1.4). Catalysed by 3-methylcrotonyl-CoA carboxylase alpha subunit: FXN63_01245; 3-methylcrotonyl-CoA carboxylase beta subunit: FXN63_01235.
(7) 3-Methylglutaconyl-CoA <=> (S)-3-Hydroxy-3-methylglutaryl-CoA. (S)-3-Hydroxy-3-methylglutaryl-CoA <=> 3-Methylglutaconyl-CoA + H2O (R02085, EC 4.2.1.18). Catalysed by methylglutaconyl-CoA hydratase: FXN63_01240.
(8) (S)-3-Hydroxy-3-methylglutaryl-CoA <=> Acetoacetate. (S)-3-Hydroxy-3-methylglutaryl-CoA <=> Acetyl-CoA + Acetoacetate (R01360, EC 4.1.3.4). Catalysed by hydroxymethylglutaryl-CoA lyase: FXN63_01255.

Ubiquinone biosynthesis, prokaryotes, chorismate (+ polyprenyl-PP) => ubiquinol (module M00117, complete in this genome):
(1) Chorismate <=> 4-Hydroxybenzoate. 4-Hydroxybenzoate + Pyruvate <=> Chorismate (R01302, EC 4.1.3.40). Catalysed by chorismate lyase: FXN63_20795.
(2) 4-Hydroxybenzoate + all-trans-Polyprenyl diphosphate <=> 4-Hydroxy-3-polyprenylbenzoate. all-trans-Polyprenyl diphosphate + 4-Hydroxybenzoate <=> 4-Hydroxy-3-polyprenylbenzoate + Diphosphate (R05000, EC 2.5.1.39). Catalysed by 4-hydroxybenzoate polyprenyltransferase: FXN63_05760.
(3) 4-Hydroxy-3-polyprenylbenzoate <=> 2-Polyprenylphenol. 2-Polyprenylphenol + CO2 <=> 4-Hydroxy-3-polyprenylbenzoate (R04985, EC 4.1.1.98). Catalysed by 4-hydroxy-3-polyprenylbenzoate decarboxylase: FXN63_04760; flavin prenyltransferase: FXN63_03095.
(4) 2-Polyprenylphenol <=> 2-Polyprenyl-6-hydroxyphenol. 2-Polyprenylphenol + NADPH + H+ + Oxygen <=> 2-Polyprenyl-6-hydroxyphenol + NADP+ + H2O (R08768, EC 1.14.13.240). Catalysed by 2-polyprenylphenol 6-hydroxylase: FXN63_03490.
(5) 2-Polyprenyl-6-hydroxyphenol <=> 2-Polyprenyl-6-methoxyphenol. 2-Polyprenyl-6-hydroxyphenol + S-Adenosyl-L-methionine <=> 2-Polyprenyl-6-methoxyphenol + S-Adenosyl-L-homocysteine (R08769, EC 2.1.1.222). Catalysed by 2-polyprenyl-6-hydroxyphenyl methylase / 3-demethylubiquinone-9 3-methyltransferase: ubiG (FXN63_05995).
(6) 2-Polyprenyl-6-methoxyphenol <=> 2-Methoxy-6-all-trans-polyprenyl-1,4-benzoquinol. 2-Polyprenyl-6-methoxyphenol + Oxygen <=> 2-Methoxy-6-all-trans-polyprenyl-1,4-benzoquinol + H2O (R12658, EC 1.14.13.-). Catalysed by 2-octaprenyl-6-methoxyphenol hydroxylase: FXN63_21520.
(7) 2-Methoxy-6-all-trans-polyprenyl-1,4-benzoquinol <=> 5-Methoxy-2-methyl-3-(all-trans-polyprenyl)benzene-1,4-diol. S-Adenosyl-L-methionine + 2-Methoxy-6-all-trans-polyprenyl-1,4-benzoquinol <=> S-Adenosyl-L-homocysteine + 5-Methoxy-2-methyl-3-(all-trans-polyprenyl)benzene-1,4-diol (R09737, EC 2.1.1.201). Catalysed by demethylmenaquinone methyltransferase / 2-methoxy-6-polyprenyl-1,4-benzoquinol methylase: ubiE (FXN63_24305).
(8) 5-Methoxy-2-methyl-3-(all-trans-polyprenyl)benzene-1,4-diol <=> 3-Demethylubiquinol. 5-Methoxy-2-methyl-3-(all-trans-polyprenyl)benzene-1,4-diol + Reduced acceptor + Oxygen <=> 3-Demethylubiquinol + Acceptor + H2O (R12067, EC 1.14.99.60). Catalysed by 3-demethoxyubiquinol 3-hydroxylase: coq7 (FXN63_04010).
(9) 3-Demethylubiquinol <=> Ubiquinol. S-Adenosyl-L-methionine + 3-Demethylubiquinol <=> S-Adenosyl-L-homocysteine + Ubiquinol (R12657, EC 2.1.1.64). Catalysed by 2-polyprenyl-6-hydroxyphenyl methylase / 3-demethylubiquinone-9 3-methyltransferase: ubiG.

Deoxyribonucleotide biosynthesis, ADP/GDP/CDP/UDP => dATP/dGTP/dCTP/dUTP (module M00053, complete in this genome):
(1) ADP <=> dADP. dADP + Thioredoxin disulfide + H2O <=> Thioredoxin + ADP (R02017, EC 1.17.4.1). Catalysed by ribonucleoside-diphosphate reductase alpha chain: FXN63_03880, nrdE (FXN63_23180); ribonucleoside-diphosphate reductase beta chain: FXN63_03875, nrdF (FXN63_23175).
(2) dADP <=> dATP. ATP + dADP <=> ADP + dATP (R01137, EC 2.7.4.6). Catalysed by nucleoside-diphosphate kinase: FXN63_09150.
(3) New starting compound: GDP <=> dGDP. dGDP + Thioredoxin disulfide + H2O <=> GDP + Thioredoxin (R02019, EC 1.17.4.1). Catalysed by ribonucleoside-diphosphate reductase alpha chain: FXN63_03880, nrdE; ribonucleoside-diphosphate reductase beta chain: FXN63_03875, nrdF.
(4) dGDP <=> dGTP. ATP + dGDP <=> ADP + dGTP (R01857, EC 2.7.4.6). Catalysed by nucleoside-diphosphate kinase: FXN63_09150.
(5) New starting compound: CDP <=> dCDP. dCDP + Thioredoxin disulfide + H2O <=> Thioredoxin + CDP (R02024, EC 1.17.4.1). Catalysed by ribonucleoside-diphosphate reductase alpha chain: FXN63_03880, nrdE; ribonucleoside-diphosphate reductase beta chain: FXN63_03875, nrdF.
(6) dCDP <=> dCTP. ATP + dCDP <=> ADP + dCTP (R02326, EC 2.7.4.6). Catalysed by nucleoside-diphosphate kinase: FXN63_09150.
(7) New starting compound: UDP <=> dUDP. dUDP + Thioredoxin disulfide + H2O <=> Thioredoxin + UDP (R02018, EC 1.17.4.1). Catalysed by ribonucleoside-diphosphate reductase alpha chain: FXN63_03880, nrdE; ribonucleoside-diphosphate reductase beta chain: FXN63_03875, nrdF.
(8) dUDP <=> dUTP. ATP + dUDP <=> ADP + dUTP (R02331, EC 2.7.4.6). Catalysed by nucleoside-diphosphate kinase: FXN63_09150.

PreQ1 biosynthesis, GTP => 7-Aminomethyl-7-deazaguanine (module M00988, complete in this genome):
(1) GTP <=> Formamidopyrimidine nucleoside triphosphate. Reaction R00428 (folE, FXN63_24345), as in step 1 of module M00126.
(2) Formamidopyrimidine nucleoside triphosphate <=> 2,5-Diaminopyrimidine nucleoside triphosphate. Reaction R05046 (folE, FXN63_24345), as in step 2 of module M00126.
(3) 2,5-Diaminopyrimidine nucleoside triphosphate <=> 2,5-Diamino-6-(5'-triphosphoryl-3',4'-trihydroxy-2'-oxopentyl)-amino-4-oxopyrimidine. Reaction R05048 (folE, FXN63_24345), as in step 3 of module M00126.
(4) 2,5-Diamino-6-(5'-triphosphoryl-3',4'-trihydroxy-2'-oxopentyl)-amino-4-oxopyrimidine <=> 7,8-Dihydroneopterin 3'-triphosphate. Reaction R04639 (folE, FXN63_24345), as in step 4 of module M00126.
(5) 7,8-Dihydroneopterin 3'-triphosphate <=> 6-Carboxy-5,6,7,8-tetrahydropterin. 7,8-Dihydroneopterin 3'-triphosphate + H2O <=> 6-Carboxy-5,6,7,8-tetrahydropterin + Acetaldehyde + Triphosphate (R09959, EC 4.1.2.50). Catalysed by 6-pyruvoyltetrahydropterin/6-carboxytetrahydropterin synthase: FXN63_24030.
(6) 6-Carboxy-5,6,7,8-tetrahydropterin <=> 7-Carboxy-7-carbaguanine. 6-Carboxy-5,6,7,8-tetrahydropterin <=> 7-Carboxy-7-carbaguanine + Ammonia (R10002, EC 4.3.99.3). Catalysed by 7-carboxy-7-deazaguanine synthase: queE (FXN63_24025).
(7) 7-Carboxy-7-carbaguanine <=> 7-Cyano-7-carbaguanine. 2 ATP + Ammonia + 7-Carboxy-7-carbaguanine <=> 2 AMP + 2 Diphosphate + 7-Cyano-7-carbaguanine (R09978, EC 6.3.4.20). Catalysed by 7-cyano-7-deazaguanine synthase: queC (FXN63_24020).
(8) 7-Cyano-7-carbaguanine <=> 7-Aminomethyl-7-carbaguanine. 7-Aminomethyl-7-carbaguanine + 2 NADP+ <=> 7-Cyano-7-carbaguanine + 2 NADPH + 2 H+ (R07605, EC 1.7.1.13). Catalysed by 7-cyano-7-deazaguanine reductase: queF (FXN63_10700).

Shikimate pathway, phosphoenolpyruvate + erythrose-4P => chorismate (module M00022, complete in this genome):
(1) Phosphoenolpyruvate + D-Erythrose 4-phosphate <=> 2-Dehydro-3-deoxy-D-arabino-heptonate 7-phosphate. Phosphoenolpyruvate + D-Erythrose 4-phosphate + H2O <=> 2-Dehydro-3-deoxy-D-arabino-heptonate 7-phosphate + Orthophosphate (R01826, EC 2.5.1.54). Catalysed by 3-deoxy-7-phosphoheptulonate synthase: aroG (FXN63_20380).
(2) 2-Dehydro-3-deoxy-D-arabino-heptonate 7-phosphate <=> 3-Dehydroquinate. 2-Dehydro-3-deoxy-D-arabino-heptonate 7-phosphate <=> 3-Dehydroquinate + Orthophosphate (R03083, EC 4.2.3.4). Catalysed by 3-dehydroquinate synthase: aroB (FXN63_24785).
(3) 3-Dehydroquinate <=> 3-Dehydroshikimate. 3-Dehydroquinate <=> 3-Dehydroshikimate + H2O (R03084, EC 4.2.1.10). Catalysed by 3-dehydroquinate dehydratase II: aroQ (FXN63_03830), FXN63_22055.
(4) 3-Dehydroshikimate <=> Shikimate. Shikimate + NADP+ <=> 3-Dehydroshikimate + NADPH + H+ (R02413, EC 1.1.1.25). Catalysed by shikimate dehydrogenase: aroE (FXN63_03775).
(5) Shikimate <=> Shikimate 3-phosphate. ATP + Shikimate <=> ADP + Shikimate 3-phosphate (R02412, EC 2.7.1.71). Catalysed by shikimate kinase: FXN63_24790.
(6) Shikimate 3-phosphate <=> 5-O-(1-Carboxyvinyl)-3-phosphoshikimate. Phosphoenolpyruvate + Shikimate 3-phosphate <=> Orthophosphate + 5-O-(1-Carboxyvinyl)-3-phosphoshikimate (R03460, EC 2.5.1.19). Catalysed by 3-phosphoshikimate 1-carboxyvinyltransferase: aroA (FXN63_06025).
(7) 5-O-(1-Carboxyvinyl)-3-phosphoshikimate <=> Chorismate. 5-O-(1-Carboxyvinyl)-3-phosphoshikimate <=> Chorismate + Orthophosphate (R01714, EC 4.2.3.5). Catalysed by chorismate synthase: aroC (FXN63_14915).

UDP-MurNAc biosynthesis, Fru-6P => UDP-MurNAc (module M00995, complete in this genome):
(1) D-Fructose 6-phosphate <=> D-Glucosamine 6-phosphate. L-Glutamine + D-Fructose 6-phosphate <=> L-Glutamate + D-Glucosamine 6-phosphate (R00768, EC 2.6.1.16). Catalysed by glutamine---fructose-6-phosphate transaminase (isomerizing): glmS (FXN63_02280).
(2) D-Glucosamine 6-phosphate <=> alpha-D-Glucosamine 1-phosphate. alpha-D-Glucosamine 1-phosphate <=> D-Glucosamine 6-phosphate (R02060, EC 5.4.2.10). Catalysed by phosphoglucosamine mutase: glmM (FXN63_06680).
(3) alpha-D-Glucosamine 1-phosphate <=> N-Acetyl-alpha-D-glucosamine 1-phosphate. Acetyl-CoA + alpha-D-Glucosamine 1-phosphate <=> CoA + N-Acetyl-alpha-D-glucosamine 1-phosphate (R05332, EC 2.3.1.157). Catalysed by bifunctional UDP-N-acetylglucosamine pyrophosphorylase / glucosamine-1-phosphate N-acetyltransferase: glmU (FXN63_02295), FXN63_12395.
(4) N-Acetyl-alpha-D-glucosamine 1-phosphate <=> UDP-N-acetyl-alpha-D-glucosamine. UTP + N-Acetyl-alpha-D-glucosamine 1-phosphate <=> Diphosphate + UDP-N-acetyl-alpha-D-glucosamine (R00416, EC 2.7.7.23). Catalysed by bifunctional UDP-N-acetylglucosamine pyrophosphorylase / glucosamine-1-phosphate N-acetyltransferase: glmU, FXN63_12395.
(5) UDP-N-acetyl-alpha-D-glucosamine <=> UDP-N-acetyl-3-(1-carboxyvinyl)-D-glucosamine. Phosphoenolpyruvate + UDP-N-acetyl-alpha-D-glucosamine <=> UDP-N-acetyl-3-(1-carboxyvinyl)-D-glucosamine + Orthophosphate (R00660, EC 2.5.1.7). Catalysed by UDP-N-acetylglucosamine 1-carboxyvinyltransferase: FXN63_01920.
(6) UDP-N-acetyl-3-(1-carboxyvinyl)-D-glucosamine <=> UDP-N-acetylmuramate. UDP-N-acetylmuramate + NAD+ <=> UDP-N-acetyl-3-(1-carboxyvinyl)-D-glucosamine + NADH + H+ (R03191, EC 1.3.1.98). Catalysed by UDP-N-acetylmuramate dehydrogenase: murB (FXN63_16825). Alternatively: UDP-N-acetylmuramate + NADP+ <=> UDP-N-acetyl-3-(1-carboxyvinyl)-D-glucosamine + NADPH + H+ (R03192, EC 1.3.1.98). Catalysed by UDP-N-acetylmuramate dehydrogenase: murB.

Tryptophan biosynthesis, chorismate => tryptophan (module M00023, complete in this genome):
(1) Chorismate <=> Anthranilate. Chorismate + Ammonia <=> Anthranilate + Pyruvate + H2O (R00985, EC 4.1.3.27). Catalysed by anthranilate synthase component I: FXN63_03520; anthranilate synthase component II: FXN63_03525. Alternatively: Chorismate + L-Glutamine <=> Anthranilate + Pyruvate + L-Glutamate (R00986, EC 4.1.3.27). Catalysed by anthranilate synthase component I: FXN63_03520; anthranilate synthase component II: FXN63_03525.
(2) Anthranilate <=> N-(5-Phospho-D-ribosyl)anthranilate. N-(5-Phospho-D-ribosyl)anthranilate + Diphosphate <=> Anthranilate + 5-Phospho-alpha-D-ribose 1-diphosphate (R01073, EC 2.4.2.18). Catalysed by anthranilate phosphoribosyltransferase: trpD (FXN63_03530).
(3) N-(5-Phospho-D-ribosyl)anthranilate <=> 1-(2-Carboxyphenylamino)-1-deoxy-D-ribulose 5-phosphate (R03509, EC 5.3.1.24). Catalysed by phosphoribosylanthranilate isomerase: FXN63_14820.
(4) 1-(2-Carboxyphenylamino)-1-deoxy-D-ribulose 5-phosphate <=> Indoleglycerol phosphate. 1-(2-Carboxyphenylamino)-1-deoxy-D-ribulose 5-phosphate <=> Indoleglycerol phosphate + CO2 + H2O (R03508, EC 4.1.1.48). Catalysed by indole-3-glycerol phosphate synthase: trpC (FXN63_03535).
(5) Indoleglycerol phosphate <=> L-Tryptophan. L-Serine + Indoleglycerol phosphate <=> L-Tryptophan + D-Glyceraldehyde 3-phosphate + H2O (R02722, EC 4.2.1.20). Catalysed by tryptophan synthase alpha chain: FXN63_14810; tryptophan synthase beta chain: trpB (FXN63_14815).

Ornithine biosynthesis, glutamate => ornithine (module M00028, complete in this genome):
(1) L-Glutamate <=> N-Acetyl-L-glutamate. Acetyl-CoA + L-Glutamate <=> CoA + N-Acetyl-L-glutamate (R00259, EC 2.3.1.1). Catalysed by glutamate N-acetyltransferase / amino-acid N-acetyltransferase: argJ (FXN63_23295); amino-acid N-acetyltransferase: FXN63_15235.
(2) N-Acetyl-L-glutamate <=> N-Acetyl-L-glutamate 5-phosphate. ATP + N-Acetyl-L-glutamate <=> ADP + N-Acetyl-L-glutamate 5-phosphate (R02649, EC 2.7.2.8). Catalysed by acetylglutamate kinase: argB (FXN63_02630).
(3) N-Acetyl-L-glutamate 5-phosphate <=> N-Acetyl-L-glutamate 5-semialdehyde. N-Acetyl-L-glutamate 5-semialdehyde + Orthophosphate + NADP+ <=> N-Acetyl-L-glutamate 5-phosphate + NADPH + H+ (R03443, EC 1.2.1.38). Catalysed by N-acetyl-gamma-glutamyl-phosphate reductase: FXN63_04030, argC (FXN63_13605).
(4) N-Acetyl-L-glutamate 5-semialdehyde <=> N-Acetylornithine. N-Acetylornithine + 2-Oxoglutarate <=> N-Acetyl-L-glutamate 5-semialdehyde + L-Glutamate (R02283, EC 2.6.1.11). Catalysed by acetylornithine/N-succinyldiaminopimelate aminotransferase: FXN63_16795, FXN63_19260.
(5) N-Acetylornithine <=> L-Ornithine. N-Acetylornithine + H2O <=> Acetate + L-Ornithine (R00669, EC 3.5.1.16). Catalysed by acetylornithine deacetylase: argE (FXN63_01160), argE (FXN63_08055), argE (FXN63_20360). Alternatively: N-Acetylornithine + L-Glutamate <=> L-Ornithine + N-Acetyl-L-glutamate (R02282, EC 2.3.1.35). Catalysed by glutamate N-acetyltransferase / amino-acid N-acetyltransferase: argJ.

Glyoxylate cycle (module M00012, complete in this genome):
(1) Acetyl-CoA + Oxaloacetate <=> Citrate. Reaction R00351 (gltA, FXN63_23845, prpC), as in step 1 of module M00009.
(2) Citrate <=> cis-Aconitate. Reaction R01325 (FXN63_04435, acnA), as in step 2 of module M00009.
(3) cis-Aconitate <=> Isocitrate. Reaction R01900 (FXN63_04435, acnA), as in step 2 of module M00009.
(4) Isocitrate <=> Glyoxylate. Isocitrate <=> Succinate + Glyoxylate (R00479, EC 4.1.3.1). Catalysed by isocitrate/methylisocitrate lyase: aceA.
(5) Acetyl-CoA + Glyoxylate <=> (S)-Malate. (S)-Malate + CoA <=> Acetyl-CoA + H2O + Glyoxylate (R00472, EC 2.3.3.9). Catalysed by malate synthase: FXN63_14360.
(6) (S)-Malate <=> Oxaloacetate. Reaction R00342 (FXN63_10030), as in step 10 of module M00009.

Glycolysis, core module involving three-carbon compounds (module M00002, complete in this genome):
(1) Glycerone phosphate <=> D-Glyceraldehyde 3-phosphate. D-Glyceraldehyde 3-phosphate <=> Glycerone phosphate (R01015, EC 5.3.1.1). Catalysed by triosephosphate isomerase (TIM): FXN63_07480.
(2) D-Glyceraldehyde 3-phosphate <=> 3-Phospho-D-glyceroyl phosphate. D-Glyceraldehyde 3-phosphate + Orthophosphate + NAD+ <=> 3-Phospho-D-glyceroyl phosphate + NADH + H+ (R01061, EC 1.2.1.12). Catalysed by glyceraldehyde 3-phosphate dehydrogenase (phosphorylating): gap (FXN63_04845).
(3) 3-Phospho-D-glyceroyl phosphate <=> 3-Phospho-D-glycerate. ATP + 3-Phospho-D-glycerate <=> ADP + 3-Phospho-D-glyceroyl phosphate (R01512, EC 2.7.2.3). Catalysed by phosphoglycerate kinase: FXN63_04850.
(4) 3-Phospho-D-glycerate <=> 2-Phospho-D-glycerate. 2-Phospho-D-glycerate <=> 3-Phospho-D-glycerate (R01518, EC 5.4.2.11). Catalysed by 2,3-bisphosphoglycerate-dependent phosphoglycerate mutase: gpmA (FXN63_02660); 2,3-bisphosphoglycerate-dependent phosphoglycerate mutase: FXN63_04075.
(5) 2-Phospho-D-glycerate <=> Phosphoenolpyruvate. 2-Phospho-D-glycerate <=> Phosphoenolpyruvate + H2O (R00658, EC 4.2.1.11). Catalysed by enolase 1/2/3: FXN63_07750.
(6) Phosphoenolpyruvate <=> Pyruvate. ATP + Pyruvate <=> ADP + Phosphoenolpyruvate (R00200, EC 2.7.1.40). Catalysed by pyruvate kinase: pyk (FXN63_04855).

Threonine biosynthesis, aspartate => homoserine => threonine (module M00018, complete in this genome):
(1) L-Aspartate <=> 4-Phospho-L-aspartate. Reaction R00480 (FXN63_07095), as in step 1 of module M00016.
(2) 4-Phospho-L-aspartate <=> L-Aspartate 4-semialdehyde. Reaction R02291 (asd), as in step 2 of module M00016.
(3) L-Aspartate 4-semialdehyde <=> L-Homoserine. L-Homoserine + NAD+ <=> L-Aspartate 4-semialdehyde + NADH + H+ (R01773, EC 1.1.1.3). Catalysed by homoserine dehydrogenase: FXN63_09415. Alternatively: L-Homoserine + NADP+ <=> L-Aspartate 4-semialdehyde + NADPH + H+ (R01775, EC 1.1.1.3). Catalysed by homoserine dehydrogenase: FXN63_09415.
(4) L-Homoserine <=> O-Phospho-L-homoserine. ATP + L-Homoserine <=> ADP + O-Phospho-L-homoserine (R01771, EC 2.7.1.39). Catalysed by homoserine kinase type II: FXN63_16980.
(5) O-Phospho-L-homoserine <=> L-Threonine. O-Phospho-L-homoserine + H2O <=> L-Threonine + Orthophosphate (R01466, EC 4.2.3.1). Catalysed by threonine synthase: FXN63_09420.

Pyrimidine deoxyribonucleotide biosynthesis, UDP => dTTP (module M00938, complete in this genome):
(1) UDP <=> dUDP. Reaction R02018 (FXN63_03880, nrdE, FXN63_03875, nrdF), as in step 7 of module M00053.
(2) dUDP <=> dUTP. Reaction R02331 (FXN63_09150), as in step 8 of module M00053.
(3) dUTP <=> dUMP. dUTP + H2O <=> dUMP + Diphosphate (R02100, EC 3.6.1.23). Catalysed by dUTP diphosphatase: FXN63_16670.
(4) dUMP <=> dTMP. dUMP + 5,10-Methylenetetrahydrofolate <=> Dihydrofolate + dTMP (R02101, EC 2.1.1.45). Catalysed by thymidylate synthase: FXN63_22575.
(5) dTMP <=> dTDP. ATP + dTMP <=> ADP + dTDP (R02094, EC 2.7.4.9). Catalysed by dTMP kinase: FXN63_13910.
(6) dTDP <=> dTTP. ATP + dTDP <=> ADP + dTTP (R02093, EC 2.7.4.6). Catalysed by nucleoside-diphosphate kinase: FXN63_09150.

Adenine ribonucleotide degradation, AMP => Urate (module M00958, complete in this genome):
(1) AMP <=> IMP. Reaction R00181. No gene is listed for this step.
(2) IMP <=> Inosine. IMP + H2O <=> Inosine + Orthophosphate (R01126, EC 3.1.3.5). Catalysed by 5'/3'-nucleotidase: surE (FXN63_09100); 5'-nucleotidase / UDP-sugar diphosphatase: FXN63_23530.
(3) From the substrate of step 1: AMP <=> Adenosine. AMP + H2O <=> Adenosine + Orthophosphate (R00183, EC 3.1.3.5). Catalysed by 5'/3'-nucleotidase: surE; 5'-nucleotidase / UDP-sugar diphosphatase: FXN63_23530.
